Path2Models BMID000000141166: Fatty acid elongation
Organism: Helicobacter pylori (strain SJM180)
2 reactions and 1 gene.
The model assigns no subsystems; reactions are grouped by the KEGG pathway of their KEGG reaction, so a group may be only a fragment of its pathway. Arrows are two-way because the pipeline did not curate directions.

- CoA + 3-oxohexanoyl-CoA <=> acetyl-CoA(4-) + butanoyl-CoA in the intracellular. butanoyl-CoA:acetyl-CoA C-butanoyltransferase (EC 2.3.1.155, 2.3.1.16, 2.3.1.9), encoded by HPSJM_03500. KEGG R01177.
- H2O + palmitoyl-CoA <=> H(+) + palmitate + CoA in the intracellular. Palmitoyl-CoA hydrolase (EC 3.1.2.2, 3.1.2.22), no gene assigned. KEGG R01274.